One subsystem of 291644.0 (lanl/friendlyNets), a genome-scale metabolic model of Bacteroides salyersiae: 10 reactions and 5 genes.
The model file names no subsystems; reactions are grouped by the subsystem or pathway that their identifiers have in BiGG, VMH, KEGG or MetaCyc, so a group may be only a fragment of its pathway.

- D-Ribulose5-phosphate => Formate + 3-4-dihydroxy-2-butanone4-phosphate + H+ in the cytosol. D-ribulose 5-phosphate formate-lyase (L-3,4-dihydroxybutan-2-one 4-phosphate-forming) (EC 4.1.99.12), encoded by WP_005926387.1.
- 4--1-D-Ribitylamino-5-aminouracil + 3-4-dihydroxy-2-butanone4-phosphate => 6-7-Dimethyl-8--1-D-ribityllumazine + 2 H2O + Phosphate + H+ in the cytosol. 5-amino-6-(D-ribitylamino)uracil butanedionetransferase (EC 2.5.1.78), encoded by ribH.
- H+ + 2 6-7-Dimethyl-8--1-D-ribityllumazine => Riboflavin + 4--1-D-Ribitylamino-5-aminouracil in the cytosol. 6,7-Dimethyl-8-(1-D-ribityl)lumazine:6,7-dimethyl-8-(1-D-ribityl)lumazine 2,3-butanediyltransferase (EC 2.5.1.9), encoded by RB604_RS17105.
- Riboflavin + ATP => ADP + FMN + H+ in the cytosol. ATP:riboflavin 5'-phosphotransferase (EC 2.7.1.26), encoded by WP_007479888.1.
- ATP + FMN => PPi + FAD in the cytosol. ATP:FMN adenylyltransferase (EC 2.7.7.2), encoded by WP_007479888.1.
- 3 H2O + GTP => 2,5-Diamino-6-(5'-phosphoribosylamino)-4-pyrimidineone + PPi + Formate + 3 H+ in the cytosol. GTP 7,8-8,9-dihydrolase (diphosphate-forming) (EC 3.5.4.25), encoded by WP_005926387.1.
- H2O + H+ + 2,5-Diamino-6-(5'-phosphoribosylamino)-4-pyrimidineone => 5-Amino-6--5-phosphoribosylaminouracil + NH3 in the cytosol. 2,5-Diamino-6-hydroxy-4-(5-phosphoribosylamino)-pyrimidine 2-aminohydrolase (EC 3.5.4.26), encoded by WP_264379664.1.
- 5-Amino-6--5-phosphoribitylaminouracil + NADP <=> NADPH + H+ + 5-Amino-6--5-phosphoribosylaminouracil in the cytosol. 5-amino-6-(5-phosphoribitylamino)uracil:NADP+ 1'-oxidoreductase (EC 1.1.1.193), encoded by WP_264379664.1.
- NADH + H+ + 2,5-Diamino-6-(5'-phosphoribosylamino)-4-pyrimidineone => NAD + 2,5-diamino-6-ribitylamino-4(3H)-pyrimidinone 5'-phosphate in the cytosol. 2,5-diamino-6-(5-phospho-D-ribitylamino)pyrimidin-4(3H)-one:NAD+ 1'-oxidoreductase (EC 1.1.1.302), no gene assigned.
- 2,5-diamino-6-ribitylamino-4(3H)-pyrimidinone 5'-phosphate + H2O + H+ => NH3 + 5-Amino-6--5-phosphoribitylaminouracil in the cytosol. 2,5-diamino-6-ribitylamino-4(3H)-pyrimidinone 5'-phosphate deaminase (EC 3.5.4.-), encoded by WP_264379664.1.

Genes: WP_005926387.1, WP_007479888.1, ribH, RB604_RS17105, WP_264379664.1

Subsystem: Riboflavin metabolism